# Chloroalkane and chloroalkene degradation - Bacillus thuringiensis Bt407
KEGG pathway btg00625
Organism: Bacillus thuringiensis Bt407 (Prokaryotes > Bacteria > Bacilli > Bacillus)
Genes are placed on KEGG's reference pathway by orthology. The organism may not use every step.
Class: Metabolism > Xenobiotics biodegradation and metabolism

Reactions:
* Chloroacetaldehyde => Chloroacetic acid. Chloroacetaldehyde + NAD+ + H2O <=> Chloroacetic acid + NADH + H+ (R05286, EC 1.2.1.3). Catalysed by aldehyde dehydrogenase (NAD+): ywdH (BTB_c13290), dhaS1 (BTB_c29500), dhaS2 (BTB_c36300).
* Chloroacetic acid => Glycolate. Chloroacetic acid + H2O <=> Glycolate + Hydrochloric acid (R05287, EC 3.8.1.2). Catalysed by 2-haloacid dehalogenase: yfnB1 (BTB_c33930), yfnB2 (BTB_c56080).
* trans-3-Chloro-2-propene-1-ol => trans-3-Chloroallyl aldehyde. trans-3-Chloro-2-propene-1-ol + NAD+ <=> trans-3-Chloroallyl aldehyde + NADH + H+ (R05233, EC 1.1.1.1). Catalysed by acetaldehyde dehydrogenase / alcohol dehydrogenase: adhE (BTB_c45110); alcohol dehydrogenase, propanol-preferring: adh2 (BTB_c22960).
* trans-3-Chloroallyl aldehyde => trans-3-Chloroacrylic acid. trans-3-Chloroallyl aldehyde + H2O <=> trans-3-Chloroacrylic acid + 2 H+ (R05237, EC 1.2.1.3). Catalysed by aldehyde dehydrogenase (NAD+): ywdH, dhaS1, dhaS2.
* cis-3-Chloro-2-propene-1-ol => cis-3-Chloroallyl aldehyde. cis-3-Chloro-2-propene-1-ol + NAD+ <=> cis-3-Chloroallyl aldehyde + NADH + H+ (R05234, EC 1.1.1.1). Catalysed by acetaldehyde dehydrogenase / alcohol dehydrogenase: adhE; alcohol dehydrogenase, propanol-preferring: adh2.
* cis-3-Chloroallyl aldehyde => cis-3-Chloroacrylic acid. cis-3-Chloroallyl aldehyde + H2O <=> cis-3-Chloroacrylic acid + 2 H+ (R05238, EC 1.2.1.3). Catalysed by aldehyde dehydrogenase (NAD+): ywdH, dhaS1, dhaS2.
